Arginine and proline metabolism in bacterium LF 3
Subsystem of EMBL GEMs bacterium LF 3, a genome-scale metabolic model of bacterium LF 3. It holds 15 reactions and 12 genes.
The model file names no subsystems; reactions are grouped by the subsystem or pathway that their identifiers have in BiGG, VMH, KEGG or MetaCyc, so a group may be only a fragment of its pathway.

reaction | equation | compartment | EC | gene rule | PMID
Acetylornithine deacetylase | N2-Acetyl-L-ornithine + H2O -> Acetate + Ornithine | cytosol | 3.5.1.16 | - | -
Ornithine carbamoyltransferase | Carbamoyl phosphate + Ornithine <-> L-Citrulline + H+ + Phosphate | cytosol | 2.1.3.3 | WP_032090488.1 | -
Argininosuccinate synthase | L-Aspartate + ATP + L-Citrulline -> AMP + N(omega)-(L-Arginino)succinate + H+ + Diphosphate | cytosol | 6.3.4.5 | WP_032090484.1 | -
Argininosuccinate lyase | N(omega)-(L-Arginino)succinate <-> L-Arginine + Fumarate | cytosol | 4.3.2.1 | WP_032090485.1 | -
Ornithine transaminase | 2-Oxoglutarate + Ornithine -> L-Glutamate + L-Glutamate 5-semialdehyde | cytosol | 2.6.1.13 | WP_032091525.1 | -
L-glutamate 5-semialdehyde dehydratase (spontaneous) | L-Glutamate 5-semialdehyde -> 1-Pyrroline-5-carboxylate + H+ + H2O | cytosol | - | none (spontaneous) | -
Pyrroline-5-carboxylate reductase | 1-Pyrroline-5-carboxylate + 2 H+ + NADPH -> NADP+ + L-Proline | cytosol | 1.5.1.2 | WP_032090656.1 | -
Pyrroline-5-carboxylate reductase(nadh) | 1-Pyrroline-5-carboxylate + 2 H+ + NADH -> NAD+ + L-Proline | cytosol | 1.5.99.8 | WP_032090656.1 | -
N-acetylglutamate synthase | Acetyl-CoA + L-Glutamate -> N-Acetyl-L-glutamate + CoA + H+ | cytosol | 2.3.1.1 | WP_032090482.1 | -
Acetylglutamate kinase | N-Acetyl-L-glutamate + ATP -> N-Acetyl-L-glutamyl 5-phosphate + ADP | cytosol | 2.7.2.8 | WP_032090481.1 | -
N-acetyl-g-glutamyl-phosphate reductase | N-Acetyl-L-glutamate 5-semialdehyde + NADP+ + Phosphate <-> N-Acetyl-L-glutamyl 5-phosphate + H+ + NADPH | cytosol | 1.2.1.38 | WP_032090483.1 | -
Acetylornithine transaminase | N2-Acetyl-L-ornithine + 2-Oxoglutarate <-> N-Acetyl-L-glutamate 5-semialdehyde + L-Glutamate | cytosol | 2.6.1.11 | WP_032091525.1 | -
Glutamate 5-kinase | ATP + L-Glutamate -> ADP + L-Glutamate 5-phosphate | cytosol | 2.7.2.11 | WP_032091319.1 | -
Glutamate-5-semialdehyde dehydrogenase | L-Glutamate 5-phosphate + H+ + NADPH -> L-Glutamate 5-semialdehyde + NADP+ + Phosphate | cytosol | 1.2.1.41 | WP_032091318.1 | -
Carbamoyl-phosphate synthase (glutamine-hydrolysing) | 2 ATP + L-Glutamine + H2O + Bicarbonate -> 2 ADP + Carbamoyl phosphate + L-Glutamate + 2 H+ + Phosphate | cytosol | 6.3.5.5 | WP_032090862.1 and WP_032090863.1 | -